Gut microbiome atlas model msp_0098: Aminoacyl-tRNA biosynthesis
Organism: Parabacteroides gordonii (metagenomic species pangenome msp_0098)
18 reactions.
The model file names no subsystems; reactions are grouped by the subsystem or pathway that their identifiers have in BiGG, VMH, KEGG or MetaCyc, so a group may be only a fragment of its pathway.

- ATP + H+ + L-Tyrosine + tRNA(Tyr) -> PPi + AMP + L-Tyrosyl-tRNA(Tyr) in the cytosol. L-Tyrosine:tRNA(Tyr) ligase (AMP-forming) (EC 6.1.1.1), no gene assigned.
- ATP + L-Alanine + H+ + tRNA(Ala) -> PPi + AMP + L-Alanyl-tRNA in the cytosol. L-Alanine:tRNA(Ala) ligase (AMP-forming) (EC 6.1.1.7), no gene assigned.
- ATP + L-Arginine + H+ + tRNA(Arg) -> PPi + AMP + L-Arginyl-tRNA in the cytosol. L-Arginine:tRNA(Arg) ligase (AMP-forming) (EC 6.1.1.19), no gene assigned.
- ATP + H+ + L-Asparagine + tRNA(Asn) -> PPi + AMP + Asn-tRNA(Asn) in the cytosol. L-Asparagine:tRNA(Asn) ligase (AMP-forming) (EC 6.1.1.22), no gene assigned.
- ATP + H+ + L-Cysteine + tRNA(Cys) -> PPi + AMP + L-Cysteinyl-tRNA(Cys) in the cytosol. L-Cysteine:tRNA(Cys) ligase (AMP-forming) (EC 6.1.1.16), no gene assigned.
- ATP + L-Glutamine + H+ + tRNA(Gln) -> PPi + AMP + Gln-tRNA(Gln) in the cytosol. L-Glutamine:tRNA(Gln) ligase (AMP-forming) (EC 6.1.1.18), no gene assigned.
- ATP + Glycine + H+ + tRNA(Gly) -> PPi + AMP + Glycyl-tRNA(Gly) in the cytosol. Glycine:tRNA(Gly) ligase (AMP-forming) (EC 6.1.1.14), no gene assigned.
- ATP + H+ + L-Histidine + tRNA(His) -> PPi + AMP + L-Histidyl-tRNA(His) in the cytosol. L-Histidine:tRNA(His) ligase (AMP-forming) (EC 6.1.1.21), no gene assigned.
- ATP + H+ + L-Isoleucine + tRNA(Ile) -> PPi + AMP + L-Isoleucyl-tRNA(Ile) in the cytosol. L-Isoleucine:tRNA(Ile) ligase (AMP-forming) (EC 6.1.1.5), no gene assigned.
- ATP + H+ + L-Leucine + tRNA(Leu) -> PPi + AMP + L-Leucyl-tRNA in the cytosol. L-Leucine:tRNA(Leu) ligase (AMP-forming) (EC 6.1.1.4), no gene assigned.
- ATP + L-Methionine + H+ + tRNA(Met) -> PPi + AMP + L-Methionyl-tRNA in the cytosol. L-Methionine:tRNAMet ligase (AMP-forming) (EC 6.1.1.10), no gene assigned.
- ATP + L-Phenylalanine + H+ + tRNA(Phe) -> PPi + AMP + L-Phenylalanyl-tRNA(Phe) in the cytosol. L-Phenylalanine:tRNA(Ala) ligase (AMP-forming) (EC 6.1.1.20), no gene assigned.
- ATP + H+ + L-Proline + tRNA(Pro) -> PPi + AMP + L-Prolyl-tRNA(Pro) in the cytosol. L-Proline:tRNA(Pro) ligase (AMP-forming) (EC 6.1.1.15), no gene assigned.
- ATP + L-Serine + tRNA(Ser) -> PPi + AMP + L-Seryl-tRNA(Ser) in the cytosol. L-Serine:tRNA(Ser) ligase (AMP-forming) (EC 6.1.1.11), no gene assigned.
- ATP + L-Threonine + tRNA(Thr) -> PPi + AMP + L-Threonyl-tRNA(Thr) in the cytosol. L-Threonine:tRNA(Thr) ligase (AMP-forming) (EC 6.1.1.3), no gene assigned.
- ATP + L-Tryptophan + H+ + tRNA(Trp) -> PPi + AMP + L-Tryptophanyl-tRNA(Trp) in the cytosol. L-Tryptophan -tRNA(Trp) ligase (AMP-forming) (EC 6.1.1.2), no gene assigned.
- ATP + H+ + L-Valine + tRNA(Val) -> PPi + AMP + L-Valyl-tRNA(Val) in the cytosol. L-Valine:tRNAVal ligase (AMP-forming) (EC 6.1.1.9), no gene assigned.
- ATP + L-Aspartate + H+ + tRNA(Asp) -> PPi + AMP + L-Aspartyl-tRNA(Asp) in the cytosol. L-Aspartate:tRNA(Asp) ligase (AMP-forming) (EC 6.1.1.12, 6.1.1.23), no gene assigned.